Lactobacillus rhamnosus strain Lrh11 (Tjmoutinho/Lactobacillus): Drug metabolism - cytochrome P450
Organism: Lacticaseibacillus rhamnosus
3 reactions and 2 genes.
The model file names no subsystems; reactions are grouped by the subsystem or pathway that their identifiers have in BiGG, VMH, KEGG or MetaCyc, so a group may be only a fragment of its pathway.

1. 4-hydroxy-5-phenyltetrahydro-1,3-oxazin-2-one:NAD+ oxidoreductase (rxn11838_c), EC 1.1.1.1
   NAD + 4-Hydroxy-5-phenyltetrahydro-1,3-oxazin-2-one ⇌ NADH + H+ + 5-Phenyl-1,3-oxazinane-2,4-dione  (cytosol)
   Genes: 47715_._148_._peg_._2198 or 47715_._148_._peg_._2414

2. alcophosphamide:NAD+ oxidoreductase (rxn11809_c), EC 1.1.1.1
   NADH + H+ + Aldophosphamide ⇌ NAD + Alcophosphamide  (cytosol)
   Genes: 47715_._148_._peg_._2198 or 47715_._148_._peg_._2414

3. 2-phenyl-1,3-propanediol monocarbamate:NAD+ oxidoreductase (rxn11834_c), EC 1.1.1.1
   NAD + 2-Phenyl-1,3-propanediol monocarbamate ⇌ NADH + H+ + 3-Carbamoyl-2-phenylpropionaldehyde  (cytosol)
   Genes: 47715_._148_._peg_._2198 or 47715_._148_._peg_._2414

Genes: 47715_._148_._peg_._2198, 47715_._148_._peg_._2414